One subsystem of 1262882.0 (lanl/friendlyNets), a genome-scale metabolic model of Eubacterium sp. CAG:180: 10 reactions and 1 gene.
The model file names no subsystems; reactions are grouped by the subsystem or pathway that their identifiers have in BiGG, VMH, KEGG or MetaCyc, so a group may be only a fragment of its pathway.

reaction | equation | compartment | EC | gene rule | PMID
rxn41452_c0 | S-Adenosyl-L-methionine + Malonyl-acyl-carrierprotein- -> S-Adenosyl-homocysteine + Malonyl-acp-methyl-ester | cytosol | 2.1.1.197 | - | -
3-oxo-glutaryl-[acp] methyl ester synthase | Malonyl-acp-methyl-ester + Malonyl-acyl-carrierprotein- -> CO2 + ACP + 3-Ketoglutaryl-ACP-methyl-ester | cytosol | - | - | -
3-oxo-glutaryl-[acp] methyl ester reductase | 3-Ketoglutaryl-ACP-methyl-ester + NADPH + H+ -> 3-Hydroxyglutaryl-ACP-methyl-ester + NADP | cytosol | 1.1.1.100 | - | -
RXN-11477 | 3-Hydroxyglutaryl-ACP-methyl-ester -> H2O + Enoylglutaryl-ACP-methyl-esters | cytosol | 4.2.1.59 | - | -
RXN-11478 | Enoylglutaryl-ACP-methyl-esters + NADPH + H+ -> Glutaryl-ACP-methyl-esters + NADP | cytosol | 1.3.1.10 | - | -
RXN-11479 | Malonyl-acyl-carrierprotein- + Glutaryl-ACP-methyl-esters -> CO2 + ACP + 3-Ketopimeloyl-ACP-methyl-esters | cytosol | 2.3.1.41 | - | -
3-oxo-pimeloyl-[acp] methyl ester reductase | 3-Ketopimeloyl-ACP-methyl-esters + NADPH + H+ <-> 3-hydroxypimeloyl-ACP-methyl-esters + NADP | cytosol | 1.1.1.100 | CCY91010.1 | -
RXN-11481 | 3-hydroxypimeloyl-ACP-methyl-esters -> H2O + Enoylpimeloyl-ACP-methyl-esters | cytosol | 4.2.1.59 | - | -
RXN-11482 | Enoylpimeloyl-ACP-methyl-esters + NADPH + H+ -> NADP + O-[S-(6-methoxycarbonylhexanoyl)pantetheine-4'-phosphoryl]-L-serine(1-) residue | cytosol | 1.3.1.10 | - | -
rxn46124_c0 | NAD + Glutaryl-ACP-methyl-esters -> NADH + H+ + Enoylglutaryl-ACP-methyl-esters | cytosol | - | - | -

Subsystem: biotin biosynthesis I